Gut microbiome atlas model msp_0361: D-Alanine metabolism
Organism: Firmicutes bacterium CAG:170 (metagenomic species pangenome msp_0361)
3 reactions.
The model file names no subsystems; reactions are grouped by the subsystem or pathway that their identifiers have in BiGG, VMH, KEGG or MetaCyc, so a group may be only a fragment of its pathway.

reaction | equation | compartment | EC | gene rule | PMID
L-Alanine racemase | L-Alanine <=> D-Alanine | cytosol | 5.1.1.1 | - | -
D-Alanine:2-oxoglutarate aminotransferase | 2-Oxoglutarate + D-Alanine <=> Pyruvate + D-Glutamate | cytosol | 2.6.1.21 | - | -
D-AlanineD-Alanine ligase (ADP-forming) | ATP + 2 D-Alanine => ADP + Phosphate + H+ + Ala-Ala | cytosol | 6.3.2.4 | - | -